Butanoate metabolism in Homo sapiens
Subsystem of blankName (saracardoso/Metabolic_Models), a genome-scale metabolic model of Homo sapiens. It holds 7 reactions and 18 genes.

reaction | equation | compartment | EC | gene rule | PMID
MAR01436 | acetoacetate + ATP + CoA => acetoacetyl-CoA + AMP + PPi | cytosol | 6.2.1.16 | AACS | 4073493
MAR01434 | acetoacetyl-CoA + CoA <=> 2 acetyl-CoA | cytosol | 2.3.1.9 | ACAT2 | 10064897, 10806397, 1121274, 11330060, 15733928, 1679347, 16927236, 17236799, 1735445, 1979337, 3194209, 6131897, 6378901, 7911016, 8241273
MAR03163 | butyryl-CoA + FAD => crotonyl-CoA + FADH2 | mitochondria | 1.3.99.3 | ACAD10 or ACADM or ACADS or ACAD8 or ACAD9 or ACADSB or ACAD11 | 13295225, 3597357 Closed in the default model.
MAR07709 | (R)-3-hydroxybutanoyl-CoA <=> crotonyl-CoA + H2O | mitochondria | 4.2.1.55 | ECHDC2 | -
MAR04461 | (R)-3-hydroxybutanoate + NAD+ <=> acetoacetate + H+ + NADH | mitochondria | 1.1.1.30 | BDH1 or BDH2 | 1639787, 3355176, 3705199, 475768, 719045, 7686368, 8608144, 8679568
MAR04604 | acetoacetyl-CoA + acetyl-CoA + H2O => CoA + H+ + HMG-CoA | peroxisome | 2.3.3.10 | HMGCS1 | 11087424, 11108725, 1358203, 7893153
MAR05351 | 2-hydroxybutyrate + NAD+ <=> 2-oxobutyrate + H+ + NADH | cytosol | 1.1.1.27 | LDHB or UEVLD or LDHC or LDHAL6A or LDHAL6B | -